Path2Models BMID000000142296: Aminobenzoate degradation
Organism: Streptococcus suis SS12
2 reactions and 2 genes.
The model assigns no subsystems; reactions are grouped by the KEGG pathway of their KEGG reaction, so a group may be only a fragment of its pathway. Arrows are two-way because the pipeline did not curate directions.

1. Benzoyl phosphate phosphohydrolase, EC 3.6.1.7
   H2O + Benzoyl phosphate <-> 2 H(+) + benzoate + phosphate  (intracellular)
   Genes: SSU12_1661

2. Acylamide aminohydrolase, EC 3.5.1.13, 3.5.1.4, 3.5.5.1
   H2O + benzamide <-> NH4(+) + benzoate  (intracellular)
   Genes: SSU12_0287

Genes: SSU12_1661, SSU12_0287